Terpenoid backbone biosynthesis in Capnocytophaga sp oral taxon 332 str F0381
Subsystem of AGORA2 Capnocytophaga sp oral taxon 332 str F0381, a genome-scale metabolic model of Capnocytophaga sp oral taxon 332 str F0381, version 2.01. It holds 9 reactions and 1 gene.

reaction | equation | compartment | EC | gene rule | PMID
1-deoxy-D-xylulose 5-phosphate synthase | Glyceraldehyde 3-phosphate + proton + Pyruvate → Carbon dioxide + 1-deoxy-D-xylulose 5-phosphate | cytosol | 4.1.3.37 | HMPREF9075_RS08420 | -
1-deoxy-D-xylulose reductoisomerase | 1-deoxy-D-xylulose 5-phosphate + proton + Nicotinamide adenine dinucleotide phosphate - reduced → 2-C-methyl-D-erythritol 4-phosphate + Nicotinamide adenine dinucleotide phosphate | cytosol | 1.1.1.267 | - | -
2-C-methyl-D-erythritol 4-phosphate cytidylyltransferase | 2-C-methyl-D-erythritol 4-phosphate + CTP + proton → 4-(cytidine 5-diphospho)-2-C-methyl-D-erythritol + Diphosphate | cytosol | 2.7.7.60 | - | -
4-(cytidine 5-diphospho)-2-C-methyl-D-erythritol kinase | 4-(cytidine 5-diphospho)-2-C-methyl-D-erythritol + ATP → 2-phospho-4-(cytidine 5-diphospho)-2-C-methyl-D-erythritol + ADP + proton | cytosol | 2.7.1.148 | - | -
2-C-methyl-D-erythritol 2,4-cyclodiphosphate synthase | 2-phospho-4-(cytidine 5-diphospho)-2-C-methyl-D-erythritol → 2-C-methyl-D-erythritol 2,4-cyclodiphosphate + CMP | cytosol | 4.6.1.12 | - | -
2C-methyl-D-erythritol 2,4 cyclodiphosphate dehydratase | 2-C-methyl-D-erythritol 2,4-cyclodiphosphate + Nicotinamide adenine dinucleotide - reduced → 1-hydroxy-2-methyl-2-(E)-butenyl 4-diphosphate + Water + Nicotinamide adenine dinucleotide | cytosol | 1.17.7.1 | - | -
1-hydroxy-2-methyl-2-(E)-butenyl 4-diphosphate reductase (dmpp) | 1-hydroxy-2-methyl-2-(E)-butenyl 4-diphosphate + proton + Nicotinamide adenine dinucleotide - reduced → Dimethylallyl diphosphate + Water + Nicotinamide adenine dinucleotide | cytosol | 1.17.1.2 | - | -
prenyl transferase | Farnesyl diphosphate + 4 Isopentenyl diphosphate → all-trans-Heptaprenyl diphosphate + 4 Diphosphate | cytosol | 2.5.1.30 | - | -
all-trans-Heptaprenyltransferase | all-trans-Heptaprenyl diphosphate + Isopentenyl diphosphate → all-trans-Octaprenyl diphosphate + Diphosphate | cytosol | 2.5.1.90 | - | -